# Cardiolipin Biosynthesis CL(20:5(5Z,8Z,11Z,14Z,17Z)/20:5(5Z,8Z,11Z,14Z,17Z)/20:3(11Z,14Z,17Z)/16:0) (SMP0338077)

Organism: Mus musculus
Category: Metabolite Pathway / Metabolic

## Summary
Cardiolipin (CL) is an important component of the inner mitochondrial membrane where it constitutes about 20% of the total lipid composition. It is essential for the optimal function of numerous enzymes that are involved in mitochondrial energy metabolism (Wikipedia). Cardiolipin biosynthesis occurs mainly in the mitochondria, but there also exists an alternative synthesis route for CDP-diacylglycerol that takes place in the endoplasmic reticulum. This second route may supplement this pathway. All membrane-localized enzymes are coloured dark green in the image. First, dihydroxyacetone phosphate (or glycerone phosphate) from glycolysis is used by the cytosolic enzyme glycerol-3-phosphate dehydrogenase [NAD(+)] to synthesize sn-glycerol 3-phosphate. Second, the mitochondrial outer membrane enzyme glycerol-3-phosphate acyltransferase esterifies an acyl-group to the sn-1 position of sn-glycerol 3-phosphate to form 1-acyl-sn-glycerol 3-phosphate (lysophosphatidic acid or LPA). Third, the enzyme 1-acyl-sn-glycerol-3-phosphate acyltransferase converts LPA into phosphatidic acid (PA or 1,2-diacyl-sn-glycerol 3-phosphate) by esterifying an acyl-group to the sn-2 position of the glycerol backbone. PA is then transferred to the inner mitochondrial membrane to continue cardiolipin synthesis. Fourth, magnesium-dependent phosphatidate cytidylyltransferase catalyzes the conversion of PA into CDP-diacylglycerol. Fifth, CDP-diacylglycerol--glycerol-3-phosphate 3-phosphatidyltransferase synthesizes phosphatidylglycerophosphate (PGP). Sixth, phosphatidylglycerophosphatase and protein-tyrosine phosphatase dephosphorylates PGP to form phosphatidylglycerol (PG). Last, cardiolipin synthase catalyzes the synthesis of cardiolipin by transferring a phosphatidyl group from a second CDP-diacylglycerol to PG. It requires a divalent metal cation cofactor.

## References
PMID 3027100, PMID 3755721, PMID 3015943, PMID 1721057, PMID 16682971, PMID 16141072